One subsystem of Path2Models BMID000000142636, a genome-scale metabolic model of Corynebacterium pseudotuberculosis 258: 2 reactions and 2 genes.
The model assigns no subsystems; reactions are grouped by the KEGG pathway of their KEGG reaction, so a group may be only a fragment of its pathway. Arrows are two-way because the pipeline did not curate directions.

1. (S)-3-Hydroxybutanoyl-CoA hydro-lyase, EC 4.2.1.-, 4.2.1.116, 4.2.1.17, 4.2.1.55
   H2O + crotonoyl-CoA(4-) <-> (S)-3-hydroxybutanoyl-CoA(4-)  (intracellular)
   Genes: Cp258_0616

2. Glutaryl-CoA:dihydrolipoamide S-succinyltransferase, EC 2.3.1.61
   dihydrolipoylprotein + glutaryl-CoA(5-) <-> CoA + [Dihydrolipoyllysine-residue succinyltransferase] S-glutaryldihydrolipoyllysine  (intracellular)
   Genes: Cp258_1461

Subsystem: Lysine degradation